One subsystem of Enterobacter_6 (cgj-tang/MAMBO_MCMC_run), a genome-scale metabolic model of an organism or community that the file does not name: 18 reactions and 7 genes.
The model file names no subsystems; reactions are grouped by the subsystem or pathway that their identifiers have in BiGG, VMH, KEGG or MetaCyc, so a group may be only a fragment of its pathway.

1. (S)-3-Hydroxytetradecanoyl-CoA hydro-lyase, EC 4.2.1.17, 4.2.1.74
   (S)-3-Hydroxytetradecanoyl-CoA ⇌ H2O + (2E)-Tetradecenoyl-CoA  (cytosol_0)
   Genes: (kb|g.3092.peg.3639) or (kb|g.3092.peg.4866)

2. Lauroyl-CoA:acetyl-CoA C-acyltransferase, EC 2.3.1.16
   Acetyl-CoA + Lauroyl-CoA ⇌ CoA + 3-Oxotetradecanoyl-CoA  (cytosol_0)
   Genes: (kb|g.3092.peg.1673) or (kb|g.3092.peg.4239) or (kb|g.3092.peg.3260) or (kb|g.3092.peg.3293) or (kb|g.3092.peg.1140)

3. (S)-3-Hydroxytetradecanoyl-CoA:NAD+ oxidoreductase, EC 1.1.1.211, 1.1.1.35
   NAD + (S)-3-Hydroxytetradecanoyl-CoA ⇌ NADH + H+ + 3-Oxotetradecanoyl-CoA  (cytosol_0)
   Genes: unknown gene and ((kb|g.3092.peg.3639) or (kb|g.3092.peg.4866))

4. (S)-Hydroxydecanoyl-CoA:NAD+ oxidoreductase, EC 1.1.1.211, 1.1.1.35
   NAD + (S)-Hydroxydecanoyl-CoA ⇌ NADH + H+ + 3-Oxodecanoyl-CoA  (cytosol_0)
   Genes: unknown gene and ((kb|g.3092.peg.3639) or (kb|g.3092.peg.4866))

5. Octanoyl-CoA:acetyl-CoA C-acyltransferase, EC 2.3.1.16
   Acetyl-CoA + Octanoyl-CoA ⇌ CoA + 3-Oxodecanoyl-CoA  (cytosol_0)
   Genes: (kb|g.3092.peg.1673) or (kb|g.3092.peg.4239) or (kb|g.3092.peg.3260) or (kb|g.3092.peg.3293) or (kb|g.3092.peg.1140)

6. (S)-Hydroxydecanoyl-CoA hydro-lyase, EC 4.2.1.17, 4.2.1.74
   (S)-Hydroxydecanoyl-CoA ⇌ H2O + (2E)-Decenoyl-CoA  (cytosol_0)
   Genes: (kb|g.3092.peg.3639) or (kb|g.3092.peg.4866)

7. (S)-3-Hydroxydodecanoyl-CoA hydro-lyase, EC 4.2.1.17, 4.2.1.74
   (S)-3-Hydroxydodecanoyl-CoA ⇌ H2O + (2E)-Dodecenoyl-CoA  (cytosol_0)
   Genes: (kb|g.3092.peg.3639) or (kb|g.3092.peg.4866)

8. Hexanoyl-CoA:acetyl-CoA C-acyltransferase, EC 2.3.1.16
   Acetyl-CoA + Hexanoyl-CoA ⇌ CoA + 3-Oxooctanoyl-CoA  (cytosol_0)
   Genes: (kb|g.3092.peg.1673) or (kb|g.3092.peg.4239) or (kb|g.3092.peg.3260) or (kb|g.3092.peg.3293) or (kb|g.3092.peg.1140)

9. (S)-Hydroxyoctanoyl-CoA:NAD+ oxidoreductase, EC 1.1.1.211, 1.1.1.35
   NAD + (S)-Hydroxyoctanoyl-CoA ⇌ NADH + H+ + 3-Oxooctanoyl-CoA  (cytosol_0)
   Genes: unknown gene and ((kb|g.3092.peg.3639) or (kb|g.3092.peg.4866))

10. (S)-3-Hydroxyhexadecanoyl-CoA:NAD+ oxidoreductase, EC 1.1.1.211, 1.1.1.35
   NAD + (S)-3-Hydroxyhexadecanoyl-CoA ⇌ NADH + H+ + 3-Oxopalmitoyl-CoA  (cytosol_0)
   Genes: unknown gene and ((kb|g.3092.peg.3639) or (kb|g.3092.peg.4866))

11. myristoyl-CoA:acetylCoA C-myristoyltransferase, EC 2.3.1.155, 2.3.1.16
   Acetyl-CoA + Myristoyl-CoA ⇌ CoA + 3-Oxopalmitoyl-CoA  (cytosol_0)
   Genes: (kb|g.3092.peg.1673) or (kb|g.3092.peg.4239) or (kb|g.3092.peg.3260) or (kb|g.3092.peg.3293) or (kb|g.3092.peg.1140)

12. (S)-3-Hydroxydodecanoyl-CoA:NAD+ oxidoreductase, EC 1.1.1.211, 1.1.1.35
   NAD + (S)-3-Hydroxydodecanoyl-CoA ⇌ NADH + H+ + 3-Oxododecanoyl-CoA  (cytosol_0)
   Genes: unknown gene and ((kb|g.3092.peg.3639) or (kb|g.3092.peg.4866))

13. Decanoyl-CoA:acetyl-CoA C-acyltransferase, EC 2.3.1.16
   Acetyl-CoA + Decanoyl-CoA ⇌ CoA + 3-Oxododecanoyl-CoA  (cytosol_0)
   Genes: (kb|g.3092.peg.1673) or (kb|g.3092.peg.4239) or (kb|g.3092.peg.3260) or (kb|g.3092.peg.3293) or (kb|g.3092.peg.1140)

14. (S)-Hydroxyhexanoyl-CoA hydro-lyase, EC 4.2.1.-, 4.2.1.17, 4.2.1.74
   (S)-Hydroxyhexanoyl-CoA ⇌ H2O + (2E)-Hexenoyl-CoA  (cytosol_0)
   Genes: (kb|g.3092.peg.3639) or (kb|g.3092.peg.4866)

15. Acetyl-CoA:acetyl-CoA C-acetyltransferase, EC 2.3.1.16, 2.3.1.9
   Acetyl-CoA + Butyryl-CoA ⇌ CoA + 3-Oxohexanoyl-CoA  (cytosol_0)
   Genes: ((kb|g.3092.peg.1673) or (kb|g.3092.peg.4239) or (kb|g.3092.peg.3260) or (kb|g.3092.peg.3293) or (kb|g.3092.peg.1140)) or ((kb|g.3092.peg.1673) or (kb|g.3092.peg.4239) or (kb|g.3092.peg.3260) or (kb|g.3092.peg.3293) or (kb|g.3092.peg.1140))

16. (S)-Hydroxyhexanoyl-CoA:NAD+ oxidoreductase, EC 1.1.1.211, 1.1.1.35
   NAD + (S)-Hydroxyhexanoyl-CoA ⇌ NADH + H+ + 3-Oxohexanoyl-CoA  (cytosol_0)
   Genes: unknown gene and ((kb|g.3092.peg.3639) or (kb|g.3092.peg.4866))

17. (S)-3-Hydroxyhexadecanoyl-CoA hydro-lyase, EC 4.2.1.17, 4.2.1.74
   (S)-3-Hydroxyhexadecanoyl-CoA ⇌ H2O + (2E)-Hexadecenoyl-CoA  (cytosol_0)
   Genes: (kb|g.3092.peg.3639) or (kb|g.3092.peg.4866)

18. (S)-Hydroxyoctanoyl-CoA hydro-lyase, EC 4.2.1.17, 4.2.1.74
   (S)-Hydroxyoctanoyl-CoA ⇌ H2O + (2E)-Octenoyl-CoA  (cytosol_0)
   Genes: (kb|g.3092.peg.3639) or (kb|g.3092.peg.4866)

Genes: kb|g.3092.peg.3639, kb|g.3092.peg.4866, kb|g.3092.peg.1673, kb|g.3092.peg.4239, kb|g.3092.peg.3260, kb|g.3092.peg.3293, kb|g.3092.peg.1140

Subsystem: Fatty acid elongation